Glycine, serine and threonine metabolism in an organism or community that the file does not name
Subsystem of 504 (emmaatlls/git_repository_emma), a genome-scale metabolic model of an organism or community that the file does not name. It holds 3 reactions and 3 genes.
The model file names no subsystems; reactions are grouped by the subsystem or pathway that their identifiers have in BiGG, VMH, KEGG or MetaCyc, so a group may be only a fragment of its pathway.

1. BEF
   Betaine aldehyde + FAD + H2O → FADH2 + Glycine betaine + H+  (cytosol)
   Genes: BJFLDI_02533

2. L-cysteine, EC 4.2.1.22, 4.4.1.1
   Hydrogen sulfide + L-Serine ⇌ L-Cysteine + H2O  (cytosol)
   Genes: BJFLDI_05117

3. L-serine ammonia-lyase, EC 4.3.1.15, 4.3.1.17, 4.3.1.19
   L-Serine → H+ + Ammonia + Pyruvate  (cytosol)
   Genes: BJFLDI_03064

Genes: BJFLDI_02533, BJFLDI_05117, BJFLDI_03064